bin20.mdl (vicru93/Community-scale-metabolic-modelling-in-AD): Reactions with no subsystem
Organism: an organism or community that the file does not name
119 reactions and 208 genes.

1. FACOAL160(ISO), EC 6.2.1.3
   ATP + CoA + fa6 => PPi + AMP + fa6coa  (cytosol)
   Genes: Petrimonas_sp002356435.CDS.987 and Petrimonas_sp002356435.CDS.1776_mRNA and Petrimonas_sp002356435.CDS.2056_mRNA and Petrimonas_sp002356435.CDS.917_mRNA and Petrimonas_sp002356435.CDS.917 and Petrimonas_sp002356435.CDS.2056 and Petrimonas_sp002356435.CDS.1776 and Petrimonas_sp002356435.CDS.987_mRNA

2. (S,S)-Butane-2,3-diol:NAD+ oxidoreductase
   NAD + (S,S)-2,3-Butanediol <=> NADH + H+ + (S)-Acetoin  (cytosol)
   Genes: Petrimonas_sp002356435.CDS.650 and Petrimonas_sp002356435.CDS.650_mRNA

3. isohexadecanoyl-phosphatidate cytidylyltransferase, EC 2.7.7.41
   CTP + 1,2-diisohexadecanoyl-sn-glycerol 3-phosphate => PPi + H+ + CDP-1,2-diisohexadecanoylglycerol  (cytosol)
   Genes: Petrimonas_sp002356435.CDS.588 and Petrimonas_sp002356435.CDS.588_mRNA

4. isohexadecanoyl-CDPdiacylglycerol-serine O-phosphatidyltransferase, EC 2.7.8.8
   L-Serine + CDP-1,2-diisohexadecanoylglycerol => CMP + 2 H+ + Diisohexadecanoylphosphatidylserine  (cytosol)
   Genes: Petrimonas_sp002356435.CDS.1821_mRNA and Petrimonas_sp002356435.CDS.1821

5. isohexadecanoyl-phosphatidylserine decarboxylase, EC 4.1.1.65
   2 H+ + Diisohexadecanoylphosphatidylserine => CO2 + Diisohexadecanoylphosphatidylethanolamine  (cytosol)
   Genes: Petrimonas_sp002356435.CDS.1820_mRNA and Petrimonas_sp002356435.CDS.1820

6. Gly-Phe aminopeptidase, EC 3.4.11.2
   H2O + Gly-Phe <=> Glycine + L-Phenylalanine  (cytosol)
   Genes: Petrimonas_sp002356435.CDS.1668 and Petrimonas_sp002356435.CDS.1668_mRNA

7. aminopeptidase, EC 3.4.13.18
   H2O + L-alanylglycine <=> Glycine + L-Alanine  (cytosol)
   Genes: Petrimonas_sp002356435.CDS.1668 and Petrimonas_sp002356435.CDS.1668_mRNA

8. Gly-Try aminopeptidase, EC 3.4.11.2
   H2O + Gly-Tyr <=> Glycine + L-Tyrosine  (cytosol)
   Genes: Petrimonas_sp002356435.CDS.1668 and Petrimonas_sp002356435.CDS.1668_mRNA

9. aminopeptidase, EC 3.4.13.18
   H2O + Gly-Gln <=> Glycine + L-Glutamine  (cytosol)
   Genes: Petrimonas_sp002356435.CDS.1668 and Petrimonas_sp002356435.CDS.1668_mRNA

10. Gly-Cys aminopeptidase, EC 3.4.11.2
   H2O + Gly-Cys <=> Glycine + L-Cysteine  (cytosol)
   Genes: Petrimonas_sp002356435.CDS.1668 and Petrimonas_sp002356435.CDS.1668_mRNA

11. Protein synthesis (B. subtilis)
   0.493258 L-Glutamate + 27.0994 H2O + 34.842 ATP + 0.773571 Glycine + 0.505647 L-Alanine + 0.611733 L-Lysine + 0.280313 L-Aspartate + 0.365491 L-Arginine + 0.493258 L-Glutamine + 0.409629 L-Serine + 0.214494 L-Methionine + 0.102988 L-Tryptophan + 0.332968 L-Phenylalanine + 0.209848 L-Tyrosine + 0.107634 L-Cysteine + 0.656645 L-Leucine + 0.154869 L-Histidine + 0.304318 L-Proline + 0.280313 L-Asparagine + 0.581533 L-Valine + 0.353101 L-Threonine + 0.511068 L-Isoleucine => Protein + 34.842 ADP + 34.842 Phosphate + 34.842 H+  (cytosol)
   Genes: Petrimonas_sp002356435.CDS.1858_mRNA and Petrimonas_sp002356435.CDS.1326 and Petrimonas_sp002356435.CDS.2012 and Petrimonas_sp002356435.CDS.875 and Petrimonas_sp002356435.CDS.403 and Petrimonas_sp002356435.CDS.428_mRNA and Petrimonas_sp002356435.CDS.875_mRNA and Petrimonas_sp002356435.CDS.1975_mRNA and Petrimonas_sp002356435.CDS.705_mRNA and Petrimonas_sp002356435.CDS.1593 and Petrimonas_sp002356435.CDS.1402_mRNA and Petrimonas_sp002356435.CDS.1685 and Petrimonas_sp002356435.CDS.2106_mRNA and Petrimonas_sp002356435.CDS.518_mRNA and Petrimonas_sp002356435.CDS.870_mRNA and Petrimonas_sp002356435.CDS.1488_mRNA and Petrimonas_sp002356435.CDS.2012_mRNA and Petrimonas_sp002356435.CDS.874_mRNA and Petrimonas_sp002356435.CDS.1670 and Petrimonas_sp002356435.CDS.428 and Petrimonas_sp002356435.CDS.518 and Petrimonas_sp002356435.CDS.1671_mRNA and Petrimonas_sp002356435.CDS.2015_mRNA and Petrimonas_sp002356435.CDS.2014_mRNA and Petrimonas_sp002356435.CDS.873 and Petrimonas_sp002356435.CDS.1402 and Petrimonas_sp002356435.CDS.10 and Petrimonas_sp002356435.CDS.2014 and Petrimonas_sp002356435.CDS.870 and Petrimonas_sp002356435.CDS.336_mRNA and Petrimonas_sp002356435.CDS.1858 and Petrimonas_sp002356435.CDS.402 and Petrimonas_sp002356435.CDS.10_mRNA and Petrimonas_sp002356435.CDS.403_mRNA and Petrimonas_sp002356435.CDS.2106 and Petrimonas_sp002356435.CDS.463_mRNA and Petrimonas_sp002356435.CDS.876 and Petrimonas_sp002356435.CDS.2246 and Petrimonas_sp002356435.CDS.462_mRNA and Petrimonas_sp002356435.CDS.2247 and Petrimonas_sp002356435.CDS.268_mRNA and Petrimonas_sp002356435.CDS.1497_mRNA and Petrimonas_sp002356435.CDS.2016 and Petrimonas_sp002356435.CDS.878 and Petrimonas_sp002356435.CDS.429_mRNA and Petrimonas_sp002356435.CDS.1672 and Petrimonas_sp002356435.CDS.1671 and Petrimonas_sp002356435.CDS.268 and Petrimonas_sp002356435.CDS.2245 and Petrimonas_sp002356435.CDS.463 and Petrimonas_sp002356435.CDS.1497 and Petrimonas_sp002356435.CDS.401 and Petrimonas_sp002356435.CDS.1975 and Petrimonas_sp002356435.CDS.2016_mRNA and Petrimonas_sp002356435.CDS.2425 and Petrimonas_sp002356435.CDS.462 and Petrimonas_sp002356435.CDS.876_mRNA and Petrimonas_sp002356435.CDS.1673 and Petrimonas_sp002356435.CDS.878_mRNA and Petrimonas_sp002356435.CDS.1974_mRNA and Petrimonas_sp002356435.CDS.336 and Petrimonas_sp002356435.CDS.1104_mRNA and Petrimonas_sp002356435.CDS.1488 and Petrimonas_sp002356435.CDS.2594 and Petrimonas_sp002356435.CDS.321 and Petrimonas_sp002356435.CDS.2013_mRNA and Petrimonas_sp002356435.CDS.321_mRNA and Petrimonas_sp002356435.CDS.2246_mRNA and Petrimonas_sp002356435.CDS.274 and Petrimonas_sp002356435.CDS.1685_mRNA and Petrimonas_sp002356435.CDS.1672_mRNA and Petrimonas_sp002356435.CDS.2245_mRNA and Petrimonas_sp002356435.CDS.1974 and Petrimonas_sp002356435.CDS.1405_mRNA and Petrimonas_sp002356435.CDS.872 and Petrimonas_sp002356435.CDS.429 and Petrimonas_sp002356435.CDS.702_mRNA and Petrimonas_sp002356435.CDS.704 and Petrimonas_sp002356435.CDS.873_mRNA and Petrimonas_sp002356435.CDS.704_mRNA and Petrimonas_sp002356435.CDS.874 and Petrimonas_sp002356435.CDS.872_mRNA and Petrimonas_sp002356435.CDS.2594_mRNA and Petrimonas_sp002356435.CDS.871_mRNA and Petrimonas_sp002356435.CDS.1594 and Petrimonas_sp002356435.CDS.2015 and Petrimonas_sp002356435.CDS.401_mRNA and Petrimonas_sp002356435.CDS.2013 and Petrimonas_sp002356435.CDS.705 and Petrimonas_sp002356435.CDS.871 and Petrimonas_sp002356435.CDS.1405 and Petrimonas_sp002356435.CDS.1104 and Petrimonas_sp002356435.CDS.2247_mRNA and Petrimonas_sp002356435.CDS.702

12. GramNegativeBiomass
   0.0185166 DNA + 0.520917 Protein + 0.0580167 mRNA + 0.00665309 CoA + 0.00665309 ACP + 0.00665309 NAD + 0.00665309 NADP + 0.00665309 K+ + 0.00665309 Mg + 0.00665309 fe3 + 0.00665309 Ca2+ + 0.00665309 Cl- + 0.00665309 Co2+ + 0.00665309 Cu2+ + 0.00665309 FAD + 0.00665309 Fe2+ + 0.00665309 Mn2+ + 0.00665309 Sulfate + 0.00665309 Zn2+ + 0.00665309 Pyridoxal phosphate + 0.00665309 Riboflavin + 0.00665309 S-Adenosyl-L-methionine + 0.00665309 10-Formyltetrahydrofolate + 0.00665309 Tetrahydrofolate + 0.00665309 5-Methyltetrahydrofolate + 0.00665309 GSH + 0.00665309 Heme + 0.00665309 Siroheme + 0.00665309 Spermidine + 0.00665309 Putrescine + 0.00665309 TPP + 0.00665309 Ubiquinone-8 + 0.00665309 2-Demethylmenaquinone 8 + 0.00665309 Menaquinone 8 + 0.00665309 Calomide + 0.00665309 BIOT + 0.00665309 FMN + 0.00665309 UDP-N-acetylglucosamine + 0.0225795 Stearoylcardiolipin (B. subtilis) + 0.0225795 Phosphatidylglycerol dioctadecanoyl + 0.0225795 phosphatidylethanolamine dioctadecanoyl + 0.00300115 Stearoyllipoteichoic acid (n=24), linked, unsubstituted + 0.00300115 Stearoyllipoteichoic acid (n=24), linked, glucose substituted + 0.00300115 Stearoyllipoteichoic acid (n=24), linked, N-acetyl-D-glucosamine + 0.00300115 Stearoyllipoteichoic acid (n=24), linked, D-alanine substituted + 0.00300115 glycerol teichoic acid (n=45), linked, unsubstituted + 0.00300115 glycerol teichoic acid (n=45), linked, D-ala substituted + 0.00300115 glycerol teichoic acid (n=45), linked, glucose substituted + 0.00300115 tcam + 0.00300115 Bactoprenyl diphosphate + 0.00300115 Peptidoglycan polymer (n subunits) + 40 ATP + 40 H2O => 0.00665309 apo-ACP + 39.9933 Phosphate + 0.00665309 Dimethylbenzimidazole + 0.00665309 Cobinamide + 0.0120046 Peptidoglycan polymer (n-1 subunits) + 40 ADP + 40 H+ + Biomass  (cytosol)

13. Peptidoglycan subunit synthesis
   Undecaprenyl-diphospho-N-acetylmuramoyl--N-acetylglucosamine-L-ala-D-glu-meso-2-6-diaminopimeloyl-D-ala-D-ala + Peptidoglycan polymer (n-1 subunits) <=> Bactoprenyl diphosphate + Peptidoglycan polymer (n subunits)  (cytosol)
   Genes: Petrimonas_sp002356435.CDS.1560

14. Teichoic acid (glucose substituted) export, EC 3.6.3.40
   Prenol-45n teichoic acid-glucose substituted + Peptidoglycan polymer (n-1 subunits) => H+ + Undecaprenylphosphate + glycerol teichoic acid (n=45), linked, glucose substituted  (cytosol)

15. Teichoic acid (unsubstituted) export, EC 3.6.3.40
   Prenol-45n teichoic acid + Peptidoglycan polymer (n-1 subunits) => H+ + Undecaprenylphosphate + glycerol teichoic acid (n=45), linked, unsubstituted  (cytosol)

16. Teichoic acid (D-alanine substituted) export, EC 3.6.3.40
   Prenol-45n teichoic acid-alanine substituted + Peptidoglycan polymer (n-1 subunits) => H+ + Undecaprenylphosphate + glycerol teichoic acid (n=45), linked, D-ala substituted  (cytosol)

17. Gly-Leu aminopeptidase, EC 3.4.11.2
   H2O + Gly-Leu <=> Glycine + L-Leucine  (cytosol)
   Genes: Petrimonas_sp002356435.CDS.1668 and Petrimonas_sp002356435.CDS.1668_mRNA

18. aminopeptidase, EC 3.4.13.18
   H2O + Gly-Met <=> Glycine + L-Methionine  (cytosol)
   Genes: Petrimonas_sp002356435.CDS.1668 and Petrimonas_sp002356435.CDS.1668_mRNA

19. methionyl aminopeptidase
   H2O + gly-asn-L <=> Glycine + L-Asparagine  (cytosol)
   Genes: Petrimonas_sp002356435.CDS.1668 and Petrimonas_sp002356435.CDS.1668_mRNA

20. methionyl aminopeptidase
   H2O + H+ + met-L-ala-L <=> L-Alanine + L-Methionine  (cytosol)
   Genes: Petrimonas_sp002356435.CDS.1668 and Petrimonas_sp002356435.CDS.1668_mRNA

21. methionyl aminopeptidase
   H2O + ala-L-Thr-L <=> L-Alanine + L-Threonine  (cytosol)
   Genes: Petrimonas_sp002356435.CDS.1668 and Petrimonas_sp002356435.CDS.1668_mRNA

22. methionyl aminopeptidase
   H2O + ala-L-glu-L <=> L-Glutamate + L-Alanine  (cytosol)
   Genes: Petrimonas_sp002356435.CDS.1668 and Petrimonas_sp002356435.CDS.1668_mRNA

23. 10-Formyltetrahydrofolate:L-glutamate ligase (ADP-forming), EC 6.3.2.12, 6.3.2.17
   ATP + L-Glutamate + 10-Formyltetrahydrofolate => ADP + Phosphate + H+ + 10-Formyl-THF-L-glutamate  (cytosol)
   Genes: Petrimonas_sp002356435.CDS.2458

24. gamma-glutamyltranspeptidase family protein, EC 2.3.2.2
   L-Glutamate + H+ + L-3-Cyanoalanine => H2O + CO2 + gamma-Glutamyl-3-aminopropiononitrile  (cytosol)
   Genes: Petrimonas_sp002356435.CDS.736

25. aminopeptidase, EC 3.4.13.18
   H2O + ala-L-asp-L <=> L-Alanine + L-Aspartate  (cytosol)
   Genes: Petrimonas_sp002356435.CDS.1668 and Petrimonas_sp002356435.CDS.1668_mRNA

26. aminopeptidase, EC 3.4.13.18
   H2O + Ala-His <=> L-Alanine + L-Histidine  (cytosol)
   Genes: Petrimonas_sp002356435.CDS.1668 and Petrimonas_sp002356435.CDS.1668_mRNA

27. 6-methyl-trans-oct-2-enoyl-ACP:NAD+ oxidoreductase (A-specific), EC 1.3.1.0
   NADH + H+ + 6-methyl-trans-oct-2-enoyl-ACP => NAD + 6-methyl-octanoyl-ACP  (cytosol)
   Genes: Petrimonas_sp002356435.CDS.377_mRNA and Petrimonas_sp002356435.CDS.377

28. 5-methyl-3-hydroxy-hexanoyl-ACP hydro-lyase, EC 4.2.1.0
   5-methyl-3-hydroxy-hexanoyl-ACP <=> H2O + 5-methyl-trans-hex-2-enoyl-ACP  (cytosol)
   Genes: Petrimonas_sp002356435.CDS.206 and Petrimonas_sp002356435.CDS.1234

29. 5-methyl-trans-hex-2-enoyl-ACP:NAD+ oxidoreductase (A-specific), EC 1.3.1.0
   NADH + H+ + 5-methyl-trans-hex-2-enoyl-ACP => NAD + 5-methyl-hexanoyl-ACP  (cytosol)
   Genes: Petrimonas_sp002356435.CDS.377_mRNA and Petrimonas_sp002356435.CDS.377

30. 7-methyl-3-hydroxy-octanoyl-ACP hydro-lyase, EC 4.2.1.0
   7-methyl-3-hydroxy-octanoyl-ACP <=> H2O + 7-methyl-trans-oct-2-enoyl-ACP  (cytosol)
   Genes: Petrimonas_sp002356435.CDS.206 and Petrimonas_sp002356435.CDS.1234

31. 7-methyl-trans-oct-2-enoyl-ACP:NAD+ oxidoreductase (A-specific), EC 1.3.1.0
   NADH + H+ + 7-methyl-trans-oct-2-enoyl-ACP => NAD + 7-methyl-octanoyl-ACP  (cytosol)
   Genes: Petrimonas_sp002356435.CDS.377_mRNA and Petrimonas_sp002356435.CDS.377

32. 12-methyl-trans-tetra-dec-2-enoyl-ACP:NAD+ oxidoreductase (A-specific), EC 1.3.1.0
   NADH + H+ + 12-methyl-trans-tetra-dec-2-enoyl-ACP => NAD + 12-methyl-tetra-decanoyl-ACP  (cytosol)
   Genes: Petrimonas_sp002356435.CDS.377_mRNA and Petrimonas_sp002356435.CDS.377

33. NAD kinase (dTTP), EC 2.7.1.23
   NAD + TTP => NADP + H+ + dTDP  (cytosol)
   Genes: Petrimonas_sp002356435.CDS.722 and Petrimonas_sp002356435.CDS.722_mRNA

34. methionyl aminopeptidase
   H2O + gly-pro-L => Glycine + L-Proline  (cytosol)
   Genes: Petrimonas_sp002356435.CDS.1668 and Petrimonas_sp002356435.CDS.1668_mRNA

35. FACOAL150(anteiso), EC 6.2.1.3
   ATP + CoA + fa4 => PPi + AMP + fa4coa  (cytosol)
   Genes: Petrimonas_sp002356435.CDS.987 and Petrimonas_sp002356435.CDS.1776_mRNA and Petrimonas_sp002356435.CDS.2056_mRNA and Petrimonas_sp002356435.CDS.917_mRNA and Petrimonas_sp002356435.CDS.917 and Petrimonas_sp002356435.CDS.2056 and Petrimonas_sp002356435.CDS.1776 and Petrimonas_sp002356435.CDS.987_mRNA

36. isotetradecanoyl-phosphatidate cytidylyltransferase, EC 2.7.7.41
   CTP + 1,2-diisotetradecanoyl-sn-glycerol 3-phosphate => PPi + H+ + CDP-1,2-diisotetradecanoylglycerol  (cytosol)
   Genes: Petrimonas_sp002356435.CDS.588 and Petrimonas_sp002356435.CDS.588_mRNA

37. isotetradecanoyl-CDPdiacylglycerol-serine O-phosphatidyltransferase, EC 2.7.8.8
   L-Serine + CDP-1,2-diisotetradecanoylglycerol => CMP + 2 H+ + Diisotetradecanoylphosphatidylserine  (cytosol)
   Genes: Petrimonas_sp002356435.CDS.1821_mRNA and Petrimonas_sp002356435.CDS.1821

38. isotetradecanoyl-phosphatidylserine decarboxylase, EC 4.1.1.65
   2 H+ + Diisotetradecanoylphosphatidylserine => CO2 + Diisotetradecanoylphosphatidylethanolamine  (cytosol)
   Genes: Petrimonas_sp002356435.CDS.1820_mRNA and Petrimonas_sp002356435.CDS.1820

39. 8-methyl-trans-dec-2-enoyl-ACP:NAD+ oxidoreductase (A-specific), EC 1.3.1.0
   NADH + H+ + 8-methyl-trans-dec-2-enoyl-ACP => NAD + 8-methyl-decanoyl-ACP  (cytosol)
   Genes: Petrimonas_sp002356435.CDS.377_mRNA and Petrimonas_sp002356435.CDS.377

40. 14-methyl-trans-pentadec-2-enoyl-ACP:NAD+ oxidoreductase (A-specific), EC 1.3.1.0
   NADH + H+ + 14-methyl-trans-pentadec-2-enoyl-ACP => NAD + 14-methyl-pentadecanoyl-ACP  (cytosol)
   Genes: Petrimonas_sp002356435.CDS.377_mRNA and Petrimonas_sp002356435.CDS.377

41. 13-methyl-trans-tetra-dec-2-enoyl-ACP:NAD+ oxidoreductase (A-specific), EC 1.3.1.0
   NADH + H+ + 13-methyl-trans-tetra-dec-2-enoyl-ACP => NAD + 13-methyl-tetra-decanoyl-ACP  (cytosol)
   Genes: Petrimonas_sp002356435.CDS.377_mRNA and Petrimonas_sp002356435.CDS.377

42. Acetyl-CoA:carbon-dioxide ligase (ADP-forming), EC 6.4.1.2
   Acetyl-CoA + Carboxybiotin-carboxyl-carrier protein => Malonyl-CoA + Holo-[carboxylase]  (cytosol)
   Genes: Petrimonas_sp002356435.CDS.783

43. 10-methyl-trans-undec-2-enoyl-ACP:NAD+ oxidoreductase (A-specific), EC 1.3.1.0
   NADH + H+ + 10-methyl-trans-undec-2-enoyl-ACP => NAD + 10-methyl-undecanoyl-ACP  (cytosol)
   Genes: Petrimonas_sp002356435.CDS.377_mRNA and Petrimonas_sp002356435.CDS.377

44. 6-methyl-trans-hept-2-enoyl-ACP:NAD+ oxidoreductase (A-specific), EC 1.3.1.0
   NADH + H+ + 6-methyl-trans-hept-2-enoyl-ACP => NAD + 6-methyl-heptanoyl-ACP  (cytosol)
   Genes: Petrimonas_sp002356435.CDS.377_mRNA and Petrimonas_sp002356435.CDS.377

45. 11-methyl-3-hydroxy-dodecanoyl-ACP hydro-lyase, EC 4.2.1.0
   11-methyl-3-hydroxy-dodecanoyl-ACP <=> H2O + 11-methyl-trans-dodec-2-enoyl-ACP  (cytosol)
   Genes: Petrimonas_sp002356435.CDS.206 and Petrimonas_sp002356435.CDS.1234

46. 11-methyl-trans-dodec-2-enoyl-ACP:NAD+ oxidoreductase (A-specific), EC 1.3.1.0
   NADH + H+ + 11-methyl-trans-dodec-2-enoyl-ACP => NAD + 11-methyl-dodecanoyl-ACP  (cytosol)
   Genes: Petrimonas_sp002356435.CDS.377_mRNA and Petrimonas_sp002356435.CDS.377

47. 14-methyl-3-hydroxy-hexa-decanoyl-ACP hydro-lyase, EC 4.2.1.0
   14-methyl-3-hydroxy-hexa-decanoyl-ACP <=> H2O + 14-methyl-trans-hexa-dec-2-enoyl-ACP  (cytosol)
   Genes: Petrimonas_sp002356435.CDS.206 and Petrimonas_sp002356435.CDS.1234

48. 14-methyl-trans-hexa-dec-2-enoyl-ACP:NAD+ oxidoreductase (A-specific), EC 1.3.1.0
   NADH + H+ + 14-methyl-trans-hexa-dec-2-enoyl-ACP => NAD + 14-methyl-hexa-decanoyl-ACP  (cytosol)
   Genes: Petrimonas_sp002356435.CDS.377_mRNA and Petrimonas_sp002356435.CDS.377

49. aminopeptidase, EC 3.4.13.18
   H2O + Ala-Leu => L-Alanine + L-Leucine  (cytosol)
   Genes: Petrimonas_sp002356435.CDS.1668 and Petrimonas_sp002356435.CDS.1668_mRNA

50. 15-methyl-3-hydroxy-hexa-decanoyl-ACP hydro-lyase, EC 4.2.1.0
   15-methyl-3-hydroxy-hexa-decanoyl-ACP <=> H2O + 15-methyl-trans-hexa-dec-2-enoyl-ACP  (cytosol)
   Genes: Petrimonas_sp002356435.CDS.206 and Petrimonas_sp002356435.CDS.1234

51. 15-methyl-trans-hexa-dec-2-enoyl-ACP:NAD+ oxidoreductase (A-specific), EC 1.3.1.0
   NADH + H+ + 15-methyl-trans-hexa-dec-2-enoyl-ACP => NAD + 15-methyl-hexa-decanoyl-ACP  (cytosol)
   Genes: Petrimonas_sp002356435.CDS.377_mRNA and Petrimonas_sp002356435.CDS.377

52. FACOAL170(anteiso), EC 6.2.1.3
   ATP + CoA + fa12 => PPi + AMP + fa12coa  (cytosol)
   Genes: Petrimonas_sp002356435.CDS.987 and Petrimonas_sp002356435.CDS.1776_mRNA and Petrimonas_sp002356435.CDS.2056_mRNA and Petrimonas_sp002356435.CDS.917_mRNA and Petrimonas_sp002356435.CDS.917 and Petrimonas_sp002356435.CDS.2056 and Petrimonas_sp002356435.CDS.1776 and Petrimonas_sp002356435.CDS.987_mRNA

53. anteisopentadecanoyl-phosphatidate cytidylyltransferase, EC 2.7.7.41
   CTP + 1,2-dianteisopentadecanoyl-sn-glycerol 3-phosphate => PPi + H+ + CDP-1,2-dianteisopentadecanoylglycerol  (cytosol)
   Genes: Petrimonas_sp002356435.CDS.588 and Petrimonas_sp002356435.CDS.588_mRNA

54. anteisopentadecanoyl-CDPdiacylglycerol-serine O-phosphatidyltransferase, EC 2.7.8.8
   L-Serine + CDP-1,2-dianteisopentadecanoylglycerol => CMP + 2 H+ + Dianteisopentadecanoylphosphatidylserine  (cytosol)
   Genes: Petrimonas_sp002356435.CDS.1821_mRNA and Petrimonas_sp002356435.CDS.1821

55. anteisopentadecanoyl-phosphatidylserine decarboxylase, EC 4.1.1.65
   2 H+ + Dianteisopentadecanoylphosphatidylserine => CO2 + Dianteisopentadecanoylphosphatidylethanolamine  (cytosol)
   Genes: Petrimonas_sp002356435.CDS.1820_mRNA and Petrimonas_sp002356435.CDS.1820

56. anteisoheptadecanoyl-phosphatidate cytidylyltransferase, EC 2.7.7.41
   CTP + 1,2-dianteisoheptadecanoyl-sn-glycerol 3-phosphate => PPi + H+ + CDP-1,2-dianteisoheptadecanoylglycerol  (cytosol)
   Genes: Petrimonas_sp002356435.CDS.588 and Petrimonas_sp002356435.CDS.588_mRNA

57. anteisoheptadecanoyl-CDPdiacylglycerol-serine O-phosphatidyltransferase, EC 2.7.8.8
   L-Serine + CDP-1,2-dianteisoheptadecanoylglycerol => CMP + 2 H+ + Dianteisoheptadecanoylphosphatidylserine  (cytosol)
   Genes: Petrimonas_sp002356435.CDS.1821_mRNA and Petrimonas_sp002356435.CDS.1821

58. anteisoheptadecanoyl-phosphatidylserine decarboxylase, EC 4.1.1.65
   2 H+ + Dianteisoheptadecanoylphosphatidylserine => CO2 + Dianteisoheptadecanoylphosphatidylethanolamine  (cytosol)
   Genes: Petrimonas_sp002356435.CDS.1820_mRNA and Petrimonas_sp002356435.CDS.1820

59. teichuronic acid (n=45), unlinked, GalNAc-GlcA repeated
   45 UDPglucuronate + 45 UDP-N-acetyl-D-galactosamine <=> 45 UDP + 45 UMP + teichuronic acid (GlcA + GalNac, 45 repeating unit)  (cytosol)
   Genes: Petrimonas_sp002356435.CDS.1677

60. 10-methyl-3-hydroxy-dodecanoyl-ACP hydro-lyase, EC 4.2.1.0
   10-methyl-3-hydroxy-dodecanoyl-ACP <=> H2O + 10-methyl-trans-dodec-2-enoyl-ACP  (cytosol)
   Genes: Petrimonas_sp002356435.CDS.206 and Petrimonas_sp002356435.CDS.1234

61. 10-methyl-trans-dodec-2-enoyl-ACP:NAD+ oxidoreductase (A-specific), EC 1.3.1.0
   NADH + H+ + 10-methyl-trans-dodec-2-enoyl-ACP => NAD + 10-methyl-dodecanoyl-ACP  (cytosol)
   Genes: Petrimonas_sp002356435.CDS.377_mRNA and Petrimonas_sp002356435.CDS.377

62. 3-Oxooctodecanoyl-ACP:malonyl-[acyl-carrier-protein] C-acyltransferase (decarboxylating), EC 2.3.1.0
   hexadecanoyl-acp + Malonyl-acyl-carrierprotein- => CO2 + ACP + 3-Oxooctodecanoyl-ACP  (cytosol)
   Genes: Petrimonas_sp002356435.CDS.2083_mRNA and Petrimonas_sp002356435.CDS.2083

63. 3-Hydroxyoctodecanoyl-ACP:NADP+ oxidoreductase, EC 1.1.1.0
   NADPH + H+ + 3-Oxooctodecanoyl-ACP <=> NADP + 3-Hydroxyoctodecanoyl-ACP  (cytosol)
   Genes: Petrimonas_sp002356435.CDS.1519

64. trans-Octodec-2-enoyl-ACP hydro-lyase, EC 4.2.1.0
   3-Hydroxyoctodecanoyl-ACP <=> H2O + trans-Octodec-2-enoyl-ACP  (cytosol)
   Genes: Petrimonas_sp002356435.CDS.206 and Petrimonas_sp002356435.CDS.1234

65. trans-Octodec-2-enoyl-ACP:NAD+ oxidoreductase (A-specific), EC 1.3.1.0
   NADH + H+ + trans-Octodec-2-enoyl-ACP => NAD + Octodecanoyl-ACP  (cytosol)
   Genes: Petrimonas_sp002356435.CDS.377_mRNA and Petrimonas_sp002356435.CDS.377

66. stearyl-ACP:[acyl-carrier-protein] transferase, EC 2.3.1.3
   CoA + H+ + Octodecanoyl-ACP => strcoa + ACP  (cytosol)

67. stearoyl-1-acylglycerol-3-phosphate O-acyltransferase, EC 2.3.1.51
   1-octadecanoyl-sn-glycerol 3-phosphate + H+ + strcoa => CoA + 1,2-dioctadecanoyl-sn-glycerol 3-phosphate  (cytosol)

68. DNA synthesis
   0.516638 dATP + 0.516638 dGTP + 0.516638 dCTP + 0.516638 TTP => DNA + 2.06655 PPi  (cytosol)
   Genes: Petrimonas_sp002356435.CDS.530 and Petrimonas_sp002356435.CDS.2515_mRNA and Petrimonas_sp002356435.CDS.1092_mRNA and Petrimonas_sp002356435.CDS.524 and Petrimonas_sp002356435.CDS.524_mRNA and Petrimonas_sp002356435.CDS.785_mRNA and Petrimonas_sp002356435.CDS.786_mRNA and Petrimonas_sp002356435.CDS.1093_mRNA and Petrimonas_sp002356435.CDS.1299_mRNA and Petrimonas_sp002356435.CDS.1299 and Petrimonas_sp002356435.CDS.786 and Petrimonas_sp002356435.CDS.785 and Petrimonas_sp002356435.CDS.1338_mRNA and Petrimonas_sp002356435.CDS.1000 and Petrimonas_sp002356435.CDS.1093 and Petrimonas_sp002356435.CDS.2509 and Petrimonas_sp002356435.CDS.169_mRNA and Petrimonas_sp002356435.CDS.530_mRNA and Petrimonas_sp002356435.CDS.1231_mRNA and Petrimonas_sp002356435.CDS.1092 and Petrimonas_sp002356435.CDS.2011_mRNA and Petrimonas_sp002356435.CDS.774 and Petrimonas_sp002356435.CDS.2391_mRNA and Petrimonas_sp002356435.CDS.2080_mRNA and Petrimonas_sp002356435.CDS.2011 and Petrimonas_sp002356435.CDS.1181 and Petrimonas_sp002356435.CDS.2080 and Petrimonas_sp002356435.CDS.2509_mRNA and Petrimonas_sp002356435.CDS.2391 and Petrimonas_sp002356435.CDS.1000_mRNA and Petrimonas_sp002356435.CDS.2515 and Petrimonas_sp002356435.CDS.1338 and Petrimonas_sp002356435.CDS.774_mRNA and Petrimonas_sp002356435.CDS.169 and Petrimonas_sp002356435.CDS.1231 and Petrimonas_sp002356435.CDS.1181_mRNA

69. FACOAL140(ISO), EC 6.2.1.3
   ATP + CoA + fa1 => PPi + AMP + fa1coa  (cytosol)
   Genes: Petrimonas_sp002356435.CDS.987 and Petrimonas_sp002356435.CDS.1776_mRNA and Petrimonas_sp002356435.CDS.2056_mRNA and Petrimonas_sp002356435.CDS.917_mRNA and Petrimonas_sp002356435.CDS.917 and Petrimonas_sp002356435.CDS.2056 and Petrimonas_sp002356435.CDS.1776 and Petrimonas_sp002356435.CDS.987_mRNA

70. beta-glucosidase (methyl-alpha-D-glucoside), EC 3.2.1.21
   H2O + alpha-Methyl-D-glucoside <=> D-Glucose + Methanol  (cytosol)
   Genes: Petrimonas_sp002356435.CDS.915 and Petrimonas_sp002356435.CDS.1759 and Petrimonas_sp002356435.CDS.915_mRNA and Petrimonas_sp002356435.CDS.1606 and Petrimonas_sp002356435.CDS.1605 and Petrimonas_sp002356435.CDS.1711_mRNA and Petrimonas_sp002356435.CDS.1605_mRNA and Petrimonas_sp002356435.CDS.1759_mRNA and Petrimonas_sp002356435.CDS.1606_mRNA and Petrimonas_sp002356435.CDS.1711

71. beta-glucosidase, EC 3.2.1.21
   H2O + beta-Methylglucoside <=> D-Glucose + Methanol  (cytosol)
   Genes: Petrimonas_sp002356435.CDS.915 and Petrimonas_sp002356435.CDS.1759 and Petrimonas_sp002356435.CDS.915_mRNA and Petrimonas_sp002356435.CDS.1606 and Petrimonas_sp002356435.CDS.1605 and Petrimonas_sp002356435.CDS.1711_mRNA and Petrimonas_sp002356435.CDS.1605_mRNA and Petrimonas_sp002356435.CDS.1759_mRNA and Petrimonas_sp002356435.CDS.1606_mRNA and Petrimonas_sp002356435.CDS.1711

72. 9-methyl-trans-dec-2-enoyl-ACP:NAD+ oxidoreductase (A-specific), EC 1.3.1.0
   NADH + H+ + 9-methyl-trans-dec-2-enoyl-ACP => NAD + 9-methyl-decanoyl-ACP  (cytosol)
   Genes: Petrimonas_sp002356435.CDS.377_mRNA and Petrimonas_sp002356435.CDS.377

73. 4-methyl-trans-pent-2-enoyl-ACP:NAD+ oxidoreductase (A-specific), EC 1.3.1.0
   NADH + H+ + 4-methyl-trans-pent-2-enoyl-ACP => NAD + 4-methyl-pentanoyl-ACP  (cytosol)
   Genes: Petrimonas_sp002356435.CDS.377_mRNA and Petrimonas_sp002356435.CDS.377

74. 12-methyl-trans-tridec-2-enoyl-ACP:NAD+ oxidoreductase (A-specific), EC 1.3.1.0
   NADH + H+ + 12-methyl-trans-tridec-2-enoyl-ACP => NAD + 12-methyl-tridecanoyl-ACP  (cytosol)
   Genes: Petrimonas_sp002356435.CDS.377_mRNA and Petrimonas_sp002356435.CDS.377

75. peptide-methionine:thioredoxin-disulfide S-oxidoreductase, EC 1.8.4.12
   H2O + trdox + Peptide-L-methionine <=> trdrd + Peptide-L-methionine (R)-S-oxide  (cytosol)
   Genes: Petrimonas_sp002356435.CDS.1855_mRNA and Petrimonas_sp002356435.CDS.1855

76. FACOAL170(ISO), EC 6.2.1.3
   ATP + CoA + fa11 => PPi + AMP + fa11coa  (cytosol)
   Genes: Petrimonas_sp002356435.CDS.987 and Petrimonas_sp002356435.CDS.1776_mRNA and Petrimonas_sp002356435.CDS.2056_mRNA and Petrimonas_sp002356435.CDS.917_mRNA and Petrimonas_sp002356435.CDS.917 and Petrimonas_sp002356435.CDS.2056 and Petrimonas_sp002356435.CDS.1776 and Petrimonas_sp002356435.CDS.987_mRNA

77. 4-methyl-3-hydroxy-hexanoyl-ACP hydro-lyase, EC 4.2.1.0
   4-methyl-3-hydroxy-hexanoyl-ACP <=> H2O + 4-methyl-trans-hex-2-enoyl-ACP  (cytosol)
   Genes: Petrimonas_sp002356435.CDS.206 and Petrimonas_sp002356435.CDS.1234

78. 4-methyl-trans-hex-2-enoyl-ACP:NAD+ oxidoreductase (A-specific), EC 1.3.1.0
   NADH + H+ + 4-methyl-trans-hex-2-enoyl-ACP => NAD + 4-methyl-hexanoyl-ACP  (cytosol)
   Genes: Petrimonas_sp002356435.CDS.377_mRNA and Petrimonas_sp002356435.CDS.377

79. FACOAL150(ISO), EC 6.2.1.3
   ATP + CoA + fa3 => PPi + AMP + fa3coa  (cytosol)
   Genes: Petrimonas_sp002356435.CDS.987 and Petrimonas_sp002356435.CDS.1776_mRNA and Petrimonas_sp002356435.CDS.2056_mRNA and Petrimonas_sp002356435.CDS.917_mRNA and Petrimonas_sp002356435.CDS.917 and Petrimonas_sp002356435.CDS.2056 and Petrimonas_sp002356435.CDS.1776 and Petrimonas_sp002356435.CDS.987_mRNA

80. isopentadecanoyl-phosphatidate cytidylyltransferase, EC 2.7.7.41
   CTP + 1,2-diisopentadecanoyl-sn-glycerol 3-phosphate => PPi + H+ + CDP-1,2-diisopentadecanoylglycerol  (cytosol)
   Genes: Petrimonas_sp002356435.CDS.588 and Petrimonas_sp002356435.CDS.588_mRNA

81. isopentadecanoyl-CDPdiacylglycerol-serine O-phosphatidyltransferase, EC 2.7.8.8
   L-Serine + CDP-1,2-diisopentadecanoylglycerol => CMP + 2 H+ + Diisopentadecanoylphosphatidylserine  (cytosol)
   Genes: Petrimonas_sp002356435.CDS.1821_mRNA and Petrimonas_sp002356435.CDS.1821

82. isopentadecanoyl-phosphatidylserine decarboxylase, EC 4.1.1.65
   2 H+ + Diisopentadecanoylphosphatidylserine => CO2 + Diisopentadecanoylphosphatidylethanolamine  (cytosol)
   Genes: Petrimonas_sp002356435.CDS.1820_mRNA and Petrimonas_sp002356435.CDS.1820

83. 8-methyl-trans-non-2-enoyl-ACP:NAD+ oxidoreductase (A-specific), EC 1.3.1.0
   NADH + H+ + 8-methyl-trans-non-2-enoyl-ACP => NAD + 8-methyl-nonanoyl-ACP  (cytosol)
   Genes: Petrimonas_sp002356435.CDS.377_mRNA and Petrimonas_sp002356435.CDS.377

84. 1,4-alpha-glucan-branching enzyme
   Phosphate + Glycogen <=> Glucose-1-phosphate + glycogen(n-1)  (cytosol)
   Genes: Petrimonas_sp002356435.CDS.1147 and Petrimonas_sp002356435.CDS.1147_mRNA and Petrimonas_sp002356435.CDS.1148_mRNA and Petrimonas_sp002356435.CDS.1148

85. mRNA synthesis
   0.524959 ATP + 0.647183 GTP + 0.398729 CTP + 0.430787 UTP => mRNA + 2.00166 PPi  (cytosol)
   Genes: Petrimonas_sp002356435.CDS.539_mRNA and Petrimonas_sp002356435.CDS.1379 and Petrimonas_sp002356435.CDS.34 and Petrimonas_sp002356435.CDS.2084 and Petrimonas_sp002356435.CDS.1379_mRNA and Petrimonas_sp002356435.CDS.1674_mRNA and Petrimonas_sp002356435.CDS.1674 and Petrimonas_sp002356435.CDS.539 and Petrimonas_sp002356435.CDS.2084_mRNA and Petrimonas_sp002356435.CDS.34_mRNA

86. protein-dithiol:NADP+ oxidoreductase, EC 1.8.1.8
   NADP + Protein dithiol <=> NADPH + H+ + Protein disulfide  (cytosol)
   Genes: Petrimonas_sp002356435.CDS.572_mRNA and Petrimonas_sp002356435.CDS.2544 and Petrimonas_sp002356435.CDS.572 and Petrimonas_sp002356435.CDS.2544_mRNA

87. Cystathionine L-homocysteine-lyase (deaminating), EC 4.4.1.8
   H2O + Cystathionine => NH3 + Pyruvate + Homocysteine  (cytosol)
   Genes: Petrimonas_sp002356435.CDS.2620 and Petrimonas_sp002356435.CDS.2621_mRNA and Petrimonas_sp002356435.CDS.2620_mRNA and Petrimonas_sp002356435.CDS.2621

88. UTP:pyruvate 2-O-phosphotransferase, EC 2.7.1.40
   Pyruvate + UTP => UDP + Phosphoenolpyruvate + H+  (cytosol)
   Genes: Petrimonas_sp002356435.CDS.1039_mRNA and Petrimonas_sp002356435.CDS.1039

89. CTP:pyruvate 2-O-phosphotransferase, EC 2.7.1.40
   Pyruvate + CTP => Phosphoenolpyruvate + H+ + CDP  (cytosol)
   Genes: Petrimonas_sp002356435.CDS.1039_mRNA and Petrimonas_sp002356435.CDS.1039

90. 2-Acetolactate pyruvate-lyase (carboxylating), EC 2.2.1.6
   Pyruvate + 2-Hydroxyethyl-ThPP => TPP + ALCTT  (cytosol)

91. isoheptadecanoyl-phosphatidate cytidylyltransferase, EC 2.7.7.41
   CTP + 1,2-diisoheptadecanoyl-sn-glycerol 3-phosphate => PPi + H+ + CDP-1,2-diisoheptadecanoylglycerol  (cytosol)
   Genes: Petrimonas_sp002356435.CDS.588 and Petrimonas_sp002356435.CDS.588_mRNA

92. isoheptadecanoyl-CDPdiacylglycerol-serine O-phosphatidyltransferase, EC 2.7.8.8
   L-Serine + CDP-1,2-diisoheptadecanoylglycerol => CMP + 2 H+ + Diisoheptadecanoylphosphatidylserine  (cytosol)
   Genes: Petrimonas_sp002356435.CDS.1821_mRNA and Petrimonas_sp002356435.CDS.1821

93. isoheptadecanoyl-phosphatidylserine decarboxylase, EC 4.1.1.65
   2 H+ + Diisoheptadecanoylphosphatidylserine => CO2 + Diisoheptadecanoylphosphatidylethanolamine  (cytosol)
   Genes: Petrimonas_sp002356435.CDS.1820_mRNA and Petrimonas_sp002356435.CDS.1820

94. trans,trans,cis-geranylgeranyl-diphosphate:isopentenyl-diphosphategeranylgeranylcistransferase, EC 2.5.1.31, 2.5.1.-
   Isopentenyldiphosphate + trans,trans,cis-Geranylgeranyl diphosphate => PPi + H+ + ditrans,dicis-Pentaprenyl diphosphate  (cytosol)
   Genes: Petrimonas_sp002356435.CDS.1204_mRNA and Petrimonas_sp002356435.CDS.1204

95. ditrans,dicis-pentaprenyl-diphosphate:isopentenyl-diphosphatepentaprenylcistransferase, EC 2.5.1.31, 2.5.1.-
   Isopentenyldiphosphate + ditrans,dicis-Pentaprenyl diphosphate => PPi + H+ + ditrans,tricis-Hexaprenyl diphosphate  (cytosol)
   Genes: Petrimonas_sp002356435.CDS.1204_mRNA and Petrimonas_sp002356435.CDS.1204

96. ditrans,tricis-hexaprenyl-diphosphate:isopentenyl-diphosphatehexaprenylcistransferase, EC 2.5.1.31, 2.5.1.-
   Isopentenyldiphosphate + ditrans,tricis-Hexaprenyl diphosphate => PPi + H+ + ditrans,tetracis-Heptaprenyl diphosphate  (cytosol)
   Genes: Petrimonas_sp002356435.CDS.1204_mRNA and Petrimonas_sp002356435.CDS.1204

97. ditrans,tetracis-heptaprenyl-diphosphate:isopentenyl-diphosphateheptaprenylcistransferase, EC 2.5.1.31, 2.5.1.-
   Isopentenyldiphosphate + ditrans,tetracis-Heptaprenyl diphosphate => PPi + H+ + ditrans,pentacis-Octaprenyl diphosphate  (cytosol)
   Genes: Petrimonas_sp002356435.CDS.1204_mRNA and Petrimonas_sp002356435.CDS.1204

98. ditrans,pentacis-octaprenyl-diphosphate:isopentenyl-diphosphateoctaprenylcistransferase, EC 2.5.1.31, 2.5.1.-
   Isopentenyldiphosphate + ditrans,pentacis-Octaprenyl diphosphate => PPi + H+ + ditrans,hexacis-Nonaprenyl diphosphate  (cytosol)
   Genes: Petrimonas_sp002356435.CDS.1204_mRNA and Petrimonas_sp002356435.CDS.1204

99. ditrans,hexacis-nonaprenyl-diphosphate:isopentenyl-diphosphatenonaprenylcistransferase, EC 2.5.1.31, 2.5.1.-
   Isopentenyldiphosphate + ditrans,hexacis-Nonaprenyl diphosphate => PPi + H+ + all trans Decaprenyl diphosphate  (cytosol)
   Genes: Petrimonas_sp002356435.CDS.1204_mRNA and Petrimonas_sp002356435.CDS.1204

100. di-trans,poly-cis-decaprenyl-diphosphate:isopentenyl-diphosphate undecaprenylcistransferase, EC 2.5.1.31, 2.5.1.-
   Isopentenyldiphosphate + all trans Decaprenyl diphosphate => PPi + H+ + Bactoprenyl diphosphate  (cytosol)
   Genes: Petrimonas_sp002356435.CDS.1204_mRNA and Petrimonas_sp002356435.CDS.1204

101. rxn04132
   H2O + 5-Hydroxyisourate => CO2 + H+ + (R)-Allantoin  (cytosol)

102. rxn04133
   H2O + 5-Hydroxyisourate => CO2 + H+ + Allantoin  (cytosol)

103. RXN-13329
   NH3 + Glyoxalate => H2O + Iminoglycine  (cytosol)

104. rxn12008, EC 2.5.1.-
   all-trans-Heptaprenyl diphosphate + Isopentenyldiphosphate => PPi + H+ + Farnesylfarnesylgeraniol  (cytosol)

105. stearoyl-cardiolipin synthase
   2 Phosphatidylglycerol dioctadecanoyl => Glycerol + Stearoylcardiolipin (B. subtilis)  (cytosol)

106. TECA4S
   H2O + 30 UDP-glucose + 30 UDP-N-acetyl-D-galactosamine => 30 UDP + 30 H+ + 30 UMP + tcam  (cytosol)

107. NCAIR synthetase and NCAIR mutase
   AIR + ATP + H2CO3 => ADP + Phosphate + H+ + 5'-Phosphoribosyl-4-carboxy-5-aminoimidazole  (cytosol)

108. stearoyl-UDP-glucosyltransferase (monoglucosyl)
   1,2-Diacyl-sn-glycerol dioctadecanoyl + UDP-glucose => Monoglucosyl-1,2 distearoylglycerol + UDP  (cytosol)

109. stearoyl-UDP-glucosyltransferase (diglucosyl)
   UDP-glucose + Monoglucosyl-1,2 distearoylglycerol => UDP + Diglucosyl-1,2 distearoylglycerol  (cytosol)

110. stearoyl-lipoteichoic acid synthesis (n=24), linked, unsubstituted, EC 2.7.8.12
   24 CDPglycerol + Diglucosyl-1,2 distearoylglycerol => 24 CMP + 24 H+ + Stearoyllipoteichoic acid (n=24), linked, unsubstituted  (cytosol)

111. stearoyl-lipoteichoic acid synthesis (n=24), linked, N-acetylglucosamine substituted, EC 2.7.8.-
   24 UDP-N-acetylglucosamine + Stearoyllipoteichoic acid (n=24), linked, unsubstituted => 24 UDP + Stearoyllipoteichoic acid (n=24), linked, N-acetyl-D-glucosamine  (cytosol)

112. stearoyl-lipoteichoic acid synthesis (n=24), linked, glucose substituted, EC 2.4.1.52
   24 UDP-glucose + Stearoyllipoteichoic acid (n=24), linked, unsubstituted => 24 UDP + Stearoyllipoteichoic acid (n=24), linked, glucose substituted  (cytosol)

113. stearoyl-lipoteichoic acid synthesis (n=24), unlinked, D-alanine substituted
   24 ATP + 24 D-Alanine + Stearoyllipoteichoic acid (n=24), linked, unsubstituted => 24 PPi + 24 AMP + 48 H+ + Stearoyllipoteichoic acid (n=24), linked, D-alanine substituted  (cytosol)

114. 5-formyltetrahydrofolate cyclo-ligase
   2 H2O + ATP + 10-Formyltetrahydrofolate => O2 + ADP + Phosphate + H+ + 5-Methyltetrahydrofolate  (cytosol)

115. CDP-glycerol:poly(glycerophosphate) glycerophosphotransferase, EC 2.7.8.12
   45 CDPglycerol + N-Acetyl-beta-D-mannosaminyl-1,4-N-acetyl-D- glucosaminyldiphosphoundecaprenol => 45 CMP + 45 H+ + Prenol-45n teichoic acid  (cytosol)

116. Poly(glycerol-phosphate) alpha-glucosyltransferase, EC 2.4.1.52
   Prenol-45n teichoic acid + 45 UDP-glucose => 45 UDP + Prenol-45n teichoic acid-glucose substituted  (cytosol)

117. D-alanine-poly(phosphoribitol) ligase, EC 6.1.1.13
   45 ATP + 45 D-Alanine + Prenol-45n teichoic acid => Prenol-45n teichoic acid-alanine substituted + 45 PPi + 45 AMP + 90 H+  (cytosol)

118. 3-(indol-3-yl)pyruvate:ferredoxin oxidoreductase (decarboxylating,CoA-indole-acetylating), EC 1.2.7.8
   CoA + Indolepyruvate + Oxidizedferredoxin <=> CO2 + S-2-(Indol-3-yl)acetyl-CoA + Reducedferredoxin  (cytosol)
   Genes: Petrimonas_sp002356435.CDS.1260_mRNA and Petrimonas_sp002356435.CDS.1261_mRNA and Petrimonas_sp002356435.CDS.1260 and Petrimonas_sp002356435.CDS.1261

119. hydrogen:ferredoxin oxidoreductase, EC 1.12.7.2, 1.12.99.-
   2 H+ + 2 Reducedferredoxin <=> 2 Oxidizedferredoxin + H2  (cytosol)
   Genes: Petrimonas_sp002356435.CDS.600 and Petrimonas_sp002356435.CDS.600_mRNA and Petrimonas_sp002356435.CDS.2223_mRNA and Petrimonas_sp002356435.CDS.2223

Genes: Petrimonas_sp002356435.CDS.987, Petrimonas_sp002356435.CDS.1776_mRNA, Petrimonas_sp002356435.CDS.2056_mRNA, Petrimonas_sp002356435.CDS.917_mRNA, Petrimonas_sp002356435.CDS.917, Petrimonas_sp002356435.CDS.2056, Petrimonas_sp002356435.CDS.1776, Petrimonas_sp002356435.CDS.987_mRNA, Petrimonas_sp002356435.CDS.377_mRNA, Petrimonas_sp002356435.CDS.377, Petrimonas_sp002356435.CDS.650, Petrimonas_sp002356435.CDS.650_mRNA, Petrimonas_sp002356435.CDS.1821_mRNA, Petrimonas_sp002356435.CDS.1821, Petrimonas_sp002356435.CDS.2458, Petrimonas_sp002356435.CDS.588, Petrimonas_sp002356435.CDS.588_mRNA, Petrimonas_sp002356435.CDS.1668, Petrimonas_sp002356435.CDS.1668_mRNA, Petrimonas_sp002356435.CDS.206, Petrimonas_sp002356435.CDS.1234, Petrimonas_sp002356435.CDS.1039_mRNA, Petrimonas_sp002356435.CDS.1039, Petrimonas_sp002356435.CDS.722, Petrimonas_sp002356435.CDS.722_mRNA, Petrimonas_sp002356435.CDS.1519, Petrimonas_sp002356435.CDS.1204_mRNA, Petrimonas_sp002356435.CDS.1204, Petrimonas_sp002356435.CDS.783, Petrimonas_sp002356435.CDS.1820_mRNA, Petrimonas_sp002356435.CDS.1820, Petrimonas_sp002356435.CDS.1858_mRNA, Petrimonas_sp002356435.CDS.1326, Petrimonas_sp002356435.CDS.2012, Petrimonas_sp002356435.CDS.875, Petrimonas_sp002356435.CDS.403, Petrimonas_sp002356435.CDS.428_mRNA, Petrimonas_sp002356435.CDS.875_mRNA, Petrimonas_sp002356435.CDS.1975_mRNA, Petrimonas_sp002356435.CDS.705_mRNA, Petrimonas_sp002356435.CDS.1593, Petrimonas_sp002356435.CDS.1402_mRNA, Petrimonas_sp002356435.CDS.1685, Petrimonas_sp002356435.CDS.2106_mRNA, Petrimonas_sp002356435.CDS.518_mRNA, Petrimonas_sp002356435.CDS.870_mRNA, Petrimonas_sp002356435.CDS.1488_mRNA, Petrimonas_sp002356435.CDS.2012_mRNA, Petrimonas_sp002356435.CDS.874_mRNA, Petrimonas_sp002356435.CDS.1670, Petrimonas_sp002356435.CDS.428, Petrimonas_sp002356435.CDS.518, Petrimonas_sp002356435.CDS.1671_mRNA, Petrimonas_sp002356435.CDS.2015_mRNA, Petrimonas_sp002356435.CDS.2014_mRNA, Petrimonas_sp002356435.CDS.873, Petrimonas_sp002356435.CDS.1402, Petrimonas_sp002356435.CDS.10, Petrimonas_sp002356435.CDS.2014, Petrimonas_sp002356435.CDS.870, Petrimonas_sp002356435.CDS.336_mRNA, Petrimonas_sp002356435.CDS.1858, Petrimonas_sp002356435.CDS.402, Petrimonas_sp002356435.CDS.10_mRNA, Petrimonas_sp002356435.CDS.403_mRNA, Petrimonas_sp002356435.CDS.2106, Petrimonas_sp002356435.CDS.463_mRNA, Petrimonas_sp002356435.CDS.876, Petrimonas_sp002356435.CDS.2246, Petrimonas_sp002356435.CDS.462_mRNA, Petrimonas_sp002356435.CDS.2247, Petrimonas_sp002356435.CDS.268_mRNA, Petrimonas_sp002356435.CDS.1497_mRNA, Petrimonas_sp002356435.CDS.2016, Petrimonas_sp002356435.CDS.878, Petrimonas_sp002356435.CDS.429_mRNA, Petrimonas_sp002356435.CDS.1672, Petrimonas_sp002356435.CDS.1671, Petrimonas_sp002356435.CDS.268, Petrimonas_sp002356435.CDS.2245, Petrimonas_sp002356435.CDS.463, Petrimonas_sp002356435.CDS.1497, Petrimonas_sp002356435.CDS.401, Petrimonas_sp002356435.CDS.1975, Petrimonas_sp002356435.CDS.2016_mRNA, Petrimonas_sp002356435.CDS.2425, Petrimonas_sp002356435.CDS.462, Petrimonas_sp002356435.CDS.876_mRNA, Petrimonas_sp002356435.CDS.1673, Petrimonas_sp002356435.CDS.878_mRNA, Petrimonas_sp002356435.CDS.1974_mRNA, Petrimonas_sp002356435.CDS.336, Petrimonas_sp002356435.CDS.1104_mRNA, Petrimonas_sp002356435.CDS.1488, Petrimonas_sp002356435.CDS.2594, Petrimonas_sp002356435.CDS.321, Petrimonas_sp002356435.CDS.2013_mRNA, Petrimonas_sp002356435.CDS.321_mRNA, Petrimonas_sp002356435.CDS.2246_mRNA, Petrimonas_sp002356435.CDS.274, Petrimonas_sp002356435.CDS.1685_mRNA, Petrimonas_sp002356435.CDS.1672_mRNA, Petrimonas_sp002356435.CDS.2245_mRNA, Petrimonas_sp002356435.CDS.1974, Petrimonas_sp002356435.CDS.1405_mRNA, Petrimonas_sp002356435.CDS.872, Petrimonas_sp002356435.CDS.429, Petrimonas_sp002356435.CDS.702_mRNA, Petrimonas_sp002356435.CDS.704, Petrimonas_sp002356435.CDS.873_mRNA, Petrimonas_sp002356435.CDS.704_mRNA, Petrimonas_sp002356435.CDS.874, Petrimonas_sp002356435.CDS.872_mRNA, Petrimonas_sp002356435.CDS.2594_mRNA, Petrimonas_sp002356435.CDS.871_mRNA, Petrimonas_sp002356435.CDS.1594, Petrimonas_sp002356435.CDS.2015, Petrimonas_sp002356435.CDS.401_mRNA, Petrimonas_sp002356435.CDS.2013, Petrimonas_sp002356435.CDS.705, Petrimonas_sp002356435.CDS.871, Petrimonas_sp002356435.CDS.1405, Petrimonas_sp002356435.CDS.1104, Petrimonas_sp002356435.CDS.2247_mRNA, Petrimonas_sp002356435.CDS.702, Petrimonas_sp002356435.CDS.736, Petrimonas_sp002356435.CDS.1677, Petrimonas_sp002356435.CDS.2083_mRNA, Petrimonas_sp002356435.CDS.2083, Petrimonas_sp002356435.CDS.530, Petrimonas_sp002356435.CDS.2515_mRNA, Petrimonas_sp002356435.CDS.1092_mRNA, Petrimonas_sp002356435.CDS.524, Petrimonas_sp002356435.CDS.524_mRNA, Petrimonas_sp002356435.CDS.785_mRNA, Petrimonas_sp002356435.CDS.786_mRNA, Petrimonas_sp002356435.CDS.1093_mRNA, Petrimonas_sp002356435.CDS.1299_mRNA, Petrimonas_sp002356435.CDS.1299, Petrimonas_sp002356435.CDS.786, Petrimonas_sp002356435.CDS.785, Petrimonas_sp002356435.CDS.1338_mRNA, Petrimonas_sp002356435.CDS.1000, Petrimonas_sp002356435.CDS.1093, Petrimonas_sp002356435.CDS.2509, Petrimonas_sp002356435.CDS.169_mRNA, Petrimonas_sp002356435.CDS.530_mRNA, Petrimonas_sp002356435.CDS.1231_mRNA, Petrimonas_sp002356435.CDS.1092, Petrimonas_sp002356435.CDS.2011_mRNA, Petrimonas_sp002356435.CDS.774, Petrimonas_sp002356435.CDS.2391_mRNA, Petrimonas_sp002356435.CDS.2080_mRNA, Petrimonas_sp002356435.CDS.2011, Petrimonas_sp002356435.CDS.1181, Petrimonas_sp002356435.CDS.2080, Petrimonas_sp002356435.CDS.2509_mRNA, Petrimonas_sp002356435.CDS.2391, Petrimonas_sp002356435.CDS.1000_mRNA, Petrimonas_sp002356435.CDS.2515, Petrimonas_sp002356435.CDS.1338, Petrimonas_sp002356435.CDS.774_mRNA, Petrimonas_sp002356435.CDS.169, Petrimonas_sp002356435.CDS.1231, Petrimonas_sp002356435.CDS.1181_mRNA, Petrimonas_sp002356435.CDS.915, Petrimonas_sp002356435.CDS.1759, Petrimonas_sp002356435.CDS.915_mRNA, Petrimonas_sp002356435.CDS.1606, Petrimonas_sp002356435.CDS.1605, Petrimonas_sp002356435.CDS.1711_mRNA, Petrimonas_sp002356435.CDS.1605_mRNA, Petrimonas_sp002356435.CDS.1759_mRNA, Petrimonas_sp002356435.CDS.1606_mRNA, Petrimonas_sp002356435.CDS.1711, Petrimonas_sp002356435.CDS.1855_mRNA, Petrimonas_sp002356435.CDS.1855, Petrimonas_sp002356435.CDS.1260_mRNA, Petrimonas_sp002356435.CDS.1261_mRNA, Petrimonas_sp002356435.CDS.1260, Petrimonas_sp002356435.CDS.1261, Petrimonas_sp002356435.CDS.1147, Petrimonas_sp002356435.CDS.1147_mRNA, Petrimonas_sp002356435.CDS.1148_mRNA, Petrimonas_sp002356435.CDS.1148, Petrimonas_sp002356435.CDS.1560, Petrimonas_sp002356435.CDS.539_mRNA, Petrimonas_sp002356435.CDS.1379, Petrimonas_sp002356435.CDS.34, Petrimonas_sp002356435.CDS.2084, Petrimonas_sp002356435.CDS.1379_mRNA, Petrimonas_sp002356435.CDS.1674_mRNA, Petrimonas_sp002356435.CDS.1674, Petrimonas_sp002356435.CDS.539, Petrimonas_sp002356435.CDS.2084_mRNA, Petrimonas_sp002356435.CDS.34_mRNA, Petrimonas_sp002356435.CDS.572_mRNA, Petrimonas_sp002356435.CDS.2544, Petrimonas_sp002356435.CDS.572, Petrimonas_sp002356435.CDS.2544_mRNA, Petrimonas_sp002356435.CDS.2620, Petrimonas_sp002356435.CDS.2621_mRNA, Petrimonas_sp002356435.CDS.2620_mRNA, Petrimonas_sp002356435.CDS.2621, Petrimonas_sp002356435.CDS.600, Petrimonas_sp002356435.CDS.600_mRNA, Petrimonas_sp002356435.CDS.2223_mRNA, Petrimonas_sp002356435.CDS.2223